CP015225 (sDiegoMart/coralme): Arginine and proline metabolism
Organism: an organism or community that the file does not name
33 reactions and 36 genes.
The model file names no subsystems; reactions are grouped by the subsystem or pathway that their identifiers have in BiGG, VMH, KEGG or MetaCyc, so a group may be only a fragment of its pathway.

- H2O + N2-Acetyl-L-ornithine => Acetate + Ornithine in the cytosol. Acetylornithine deacetylase (EC 3.5.1.14, 3.5.1.16, 2.3.1.1, 2.3.1.35), encoded by G_PA14_68770 or G_PA14_57210.
- Ornithine + Carbamoyl phosphate <=> Phosphate + H+ + L-Citrulline in the cytosol. Ornithine carbamoyltransferase (EC 2.1.3.3), encoded by G_PA14_18610 and G_PA14_68340.
- ATP + L-Aspartate + L-Citrulline => H+ + AMP + Diphosphate + N(omega)-(L-Arginino)succinate in the cytosol. Argininosuccinate synthase (EC 6.3.4.5), encoded by G_PA14_18740.
- N(omega)-(L-Arginino)succinate <=> Fumarate + L-Arginine in the cytosol. Argininosuccinate lyase (EC 4.3.2.1), encoded by G_PA14_69500.
- H+ + L-Arginine => CO2 + Agmatine in the cytosol. Arginine decarboxylase (EC 4.1.1.19), encoded by G_PA14_63990.
- Pyruvate + L-Arginine <=> L-Alanine + 2-Oxoarginine in the cytosol. L Arginine pyruvate transaminase (EC 2.6.1.84), encoded by G_PA14_65770.
- Succinyl-CoA + L-Arginine => H+ + CoA + N2-Succinyl-L-arginine in the cytosol. Arginine succinyltransferase (EC 2.3.1.109), encoded by G_PA14_52690 and G_PA14_52700.
- 2 H2O + 2 H+ + N2-Succinyl-L-arginine => 2 Ammonium + CO2 + N2-Succinyl-L-ornithine in the cytosol. Succinylarginine dihydrolase (EC 3.5.3.23), encoded by G_PA14_52660.
- 2-Oxoglutarate + N2-Succinyl-L-ornithine => L-Glutamate + N2-Succinyl-L-glutamate 5-semialdehyde in the cytosol. Succinylornithine transaminase (EC 2.6.1.81, 2.6.1.11, 2.6.1.17), encoded by G_PA14_52720.
- L-Glutamate + Acetyl-CoA => H+ + CoA + N-Acetyl-L-glutamate in the cytosol. N-acetylglutamate synthase (EC 2.3.1.1, 2.3.1.35), encoded by G_PA14_68740 or G_PA14_57210.
- ATP + N-Acetyl-L-glutamate => ADP + N-Acetyl-L-glutamyl 5-phosphate in the cytosol. Acetylglutamate kinase (EC 2.7.2.8), encoded by G_PA14_70280.
- Phosphate + NADP+ + N-Acetyl-L-glutamate 5-semialdehyde <=> H+ + NADPH + N-Acetyl-L-glutamyl 5-phosphate in the cytosol. N-acetyl-g-glutamyl-phosphate reductase (EC 1.2.1.38), encoded by G_PA14_08480.
- 2-Oxoglutarate + N2-Acetyl-L-ornithine <=> L-Glutamate + N-Acetyl-L-glutamate 5-semialdehyde in the cytosol. Acetylornithine transaminase (EC 2.6.1.11, 2.6.1.17), encoded by G_PA14_52720.
- H2O + N-Acetyl-L-glutamate 5-semialdehyde => Acetate + L-Glutamate 5-semialdehyde in the cytosol. N-acetylornithine deacetylase (EC 3.5.1.16), encoded by G_PA14_68770 or G_PA14_71180.
- L-Glutamate 5-semialdehyde => H2O + H+ + 1-Pyrroline-5-carboxylate in the cytosol. L-glutamate 5-semialdehyde dehydratase (spontaneous), encoded by G_PA_s0001.
- 2 H+ + NADPH + 1-Pyrroline-5-carboxylate => NADP+ + L-Proline in the cytosol. Pyrroline-5-carboxylate reductase (EC 1.5.1.2), encoded by G_PA14_05150.
- ATP + L-Glutamate => ADP + L-Glutamate 5-phosphate in the cytosol. Glutamate 5-kinase (EC 2.7.2.11), encoded by G_PA14_60420.
- H+ + NADPH + L-Glutamate 5-phosphate => Phosphate + NADP+ + L-Glutamate 5-semialdehyde in the cytosol. Glutamate-5-semialdehyde dehydrogenase (EC 1.2.1.41), encoded by G_PA14_12010.
- L-Glutamate + 2-keto-4-methylthiobutyrate => 2-Oxoglutarate + L-Methionine in the cytosol. 2-keto-4-methylthiobutyrate transamination (EC 2.6.1.5, 2.6.1.57, 2.6.1.-), encoded by G_PA14_14940.
- 2-Oxoglutarate + 4-Aminobutanoate => L-Glutamate + Succinic semialdehyde in the cytosol. 4-aminobutyrate transaminase (EC 2.6.1.19, 2.6.1.22), encoded by G_PA14_03450.
- H2O + NADP+ + Succinic semialdehyde => 2 H+ + NADPH + Succinate in the cytosol. Succinate-semialdehyde dehydrogenase (NADP) (EC 1.2.1.16, 1.2.1.79, 1.2.1.20), encoded by G_PA14_03430.
- 2-Oxoglutarate + Putrescine => L-Glutamate + 4-Aminobutanal in the cytosol. Putrescine Transaminase (EC 2.6.1.29, 2.6.1.82, 2.6.1.-), encoded by G_PA14_03900.
- H2O + NAD+ + 4-Aminobutanal => 2 H+ + NADH + 4-Aminobutanoate in the cytosol. Aminobutyraldehyde dehydrogenase (EC 1.2.1.-, 1.2.1.19, 1.2.1.3, 1.2.1.54), encoded by G_PA14_70140 or G_PA14_35880.
- H2O + NAD+ + N2-Succinyl-L-glutamate 5-semialdehyde => 2 H+ + NADH + N2-Succinyl-L-glutamate in the cytosol. Succinylglutamic semialdehyde dehydrogenase (EC 1.2.1.71), encoded by G_PA14_52670.
- H2O + N2-Succinyl-L-glutamate => L-Glutamate + Succinate in the cytosol. Succinylglutamate desuccinylase (EC 3.5.1.96), encoded by G_PA14_52630.
- H2O + L-Arginine => Ornithine + Urea in the cytosol. L-Arginine amidinohydrolase (EC 3.5.3.17, 3.5.3.8, 3.5.3.7), encoded by G_PA14_46070.
- Ornithine => Ammonium + L-Proline in the cytosol. Ornithine cyclodeaminase (EC 4.3.1.12, 1.4.1.-), encoded by G_PA14_14020.
- H+ + Ornithine => CO2 + Putrescine in the cytosol. Ornithine Decarboxylase (EC 4.1.1.17), encoded by G_PA14_58630.
- H2O + L-Prolinylglycine => Glycine + L-Proline in the cytosol. Aminopeptidase (pro-gly) (EC 3.4.11.1, 3.4.11.2), encoded by G_PA14_14470 or G_PA14_24270.
- H2O + NAD+ + 4-Guanidinobutanal => 2 H+ + NADH + 4 Guanidinobutanoate in the cytosol. 4 Guanidinobutanoate (EC 1.2.1.54, 1.2.1.-), encoded by G_PA14_70140.
- H2O + 4 Guanidinobutanoate => 4-Aminobutanoate + Urea in the cytosol. 4-Guanidinobutanoate amidinohydrolase (EC 3.5.3.7), encoded by G_PA14_46070.
- 5-Methylthio-5-deoxy-D-ribose 1-phosphate <=> 5-Methylthio-5-deoxy-D-ribulose 1-phosphate in the cytosol. 5-methylthioribose-1-phosphate isomerase (EC 5.3.1.23), encoded by G_PA14_23250.
- 2 ATP + H2O + Bicarbonate + L-Glutamine => 2 ADP + L-Glutamate + Phosphate + 2 H+ + Carbamoyl phosphate in the cytosol. Carbamoyl-phosphate synthase (glutamine-hydrolysing) (EC 6.3.5.5), encoded by G_PA14_62910 and G_PA14_62930.